# Other glycan degradation - Limosilactobacillus reuteri TD1
KEGG pathway lrr00511
Organism: Limosilactobacillus reuteri TD1 (Prokaryotes > Bacteria > Bacilli > Limosilactobacillus)
Derived from the reference map by orthology, which does not show that the pathway is active here.
Class: Metabolism > Glycan biosynthesis and metabolism

Genes:
  N134_01525: beta-galactosidase [K01190; EC 3.2.1.23]
  N134_01530: beta-galactosidase [K01190; EC 3.2.1.23]
